model (lightning-sagar/NRNB_demo): Cell Envelope Biosynthesis
Organism: an organism or community that the file does not name
47 reactions and 34 genes.
The model file names no subsystems; reactions are grouped by the subsystem or pathway that their identifiers have in BiGG, VMH, KEGG or MetaCyc, so a group may be only a fragment of its pathway.

reaction | equation | compartment | EC | gene rule | PMID
ALAALAr: D-alanine-D-alanine ligase (reversible) | 2 D-Alanine + ATP <-> ADP + D-Alanyl-D-alanine + H+ + Phosphate | cytosol | 6.3.2.4 | NC_000913_3_374 or NC_000913_3_89 or NC_000913_3_90 | -
UGMDDS: UDP-N-acetylmuramoyl-L-alanyl-D-glutamyl-meso-2,6-diaminopimeloyl-D-alanyl-D-alanine synthetase | D-Alanyl-D-alanine + ATP + UDP-N-acetylmuramoyl-L-alanyl-D-gamma-glutamyl-meso-2,6-diaminopimelate -> ADP + H+ + Phosphate + UDP-N-acetylmuramoyl-L-alanyl-D-glutamyl-meso-2,6-diaminopimeloyl-D-alanyl-D-alanine | cytosol | 6.3.2.10 | NC_000913_3_83 | -
PAPPT3: Phospho-N-acetylmuramoyl-pentapeptide-transferase (meso-2,6-diaminopimelate) | Undecaprenyl phosphate + UDP-N-acetylmuramoyl-L-alanyl-D-glutamyl-meso-2,6-diaminopimeloyl-D-alanyl-D-alanine -> Undecaprenyl-diphospho-N-acetylmuramoyl-L-alanyl-D-glutamyl-meso-2,6-diaminopimeloyl-D-alanyl-D-alanine + UMP | cytosol | 2.7.8.13 | NC_000913_3_84 | -
UAGPT3: UDP-N-acetylglucosamine-N-acetylmuramyl-(pentapeptide)pyrophosphoryl-undecaprenol N-acetylglucosamine transferase | UDP-N-acetyl-D-glucosamine + Undecaprenyl-diphospho-N-acetylmuramoyl-L-alanyl-D-glutamyl-meso-2,6-diaminopimeloyl-D-alanyl-D-alanine -> H+ + Undecaprenyl-diphospho-N-acetylmuramoyl-(N-acetylglucosamine)-L-ala-D-glu-meso-2,6-diaminopimeloyl-D-ala-D-ala + UDP | cytosol | 2.4.1.227 | NC_000913_3_87 | -
ETHAAL: Ethanolamine ammonia-lyase | Ethanolamine -> Acetaldehyde + Ammonium | cytosol | 4.3.1.7 | NC_000913_3_2405 or (NC_000913_3_2404 and NC_000913_3_2405) | -
FACOAL100t2pp: Fatty-acid-CoA ligase (decanoate transport via vectoral Co-A coupling) | ATP [cytosol] + CoA [cytosol] + Decanoate (n-C10:0) [periplasm] + H+ [periplasm] -> AMP [cytosol] + Decanoyl-CoA (n-C10:0CoA) [cytosol] + H+ [cytosol] + Diphosphate [cytosol] | several | - | NC_000913_3_1679 or NC_000913_3_1782 | -
FACOAL120t2pp: Fatty-acid-CoA ligase (dodecanoate transport via vectoral Co-A coupling) | ATP [cytosol] + CoA [cytosol] + Dodecanoate (n-C12:0) [periplasm] + H+ [periplasm] -> AMP [cytosol] + Dodecanoyl-CoA (n-C12:0CoA) [cytosol] + H+ [cytosol] + Diphosphate [cytosol] | several | - | NC_000913_3_1679 or NC_000913_3_1782 | -
FACOAE120: Fatty-acid-CoA thioesterase (dodecanoate) | Dodecanoyl-CoA (n-C12:0CoA) + H2O -> CoA + Dodecanoate (n-C12:0) + H+ | cytosol | 3.1.2.2 | NC_000913_3_444 | -
AACPS7: Acyl-[acyl-carrier-protein] synthetase  (n-C12:0) | Acyl carrier protein + ATP + Dodecanoate (n-C12:0) -> AMP + Dodecanoyl-ACP (n-C12:0ACP) + Diphosphate | cytosol | 6.2.1. | NC_000913_3_1066 or (NC_000913_3_1066 and NC_000913_3_2786) | -
FA120ACPHi: Fatty-acyl-ACP hydrolase | Dodecanoyl-ACP (n-C12:0ACP) + H2O -> Acyl carrier protein + Dodecanoate (n-C12:0) + H+ | cytosol | 3.1.2.21 | NC_000913_3_396 | -
AACPS2: Acyl-[acyl-carrier-protein] synthetase  (n-C14:1) | Acyl carrier protein + ATP + Tetradecenoate (n-C14:1) -> AMP + Diphosphate + Cis-tetradec-7-enoyl-[acyl-carrier protein] (n-C14:1) | cytosol | 6.2.1.20 | NC_000913_3_1066 or (NC_000913_3_1066 and NC_000913_3_2786) | -
FA141ACPHi: Fatty-acyl-ACP hydrolase | H2O + Cis-tetradec-7-enoyl-[acyl-carrier protein] (n-C14:1) -> Acyl carrier protein + H+ + Tetradecenoate (n-C14:1) | cytosol | 3.1.2.14 | NC_000913_3_396 | -
AACPS4: Acyl-[acyl-carrier-protein] synthetase  (n-C16:1) | Acyl carrier protein + ATP + Hexadecenoate (n-C16:1) -> AMP + Cis-hexadec-9-enoyl-[acyl-carrier protein] (n-C16:1) + Diphosphate | cytosol | - | NC_000913_3_1066 or (NC_000913_3_1066 and NC_000913_3_2786) | -
FA161ACPHi: Fatty-acyl-ACP hydrolase | H2O + Cis-hexadec-9-enoyl-[acyl-carrier protein] (n-C16:1) -> Acyl carrier protein + H+ + Hexadecenoate (n-C16:1) | cytosol | 3.1.2.14 | NC_000913_3_396 | -
AACPS9: Acyl-[acyl-carrier-protein] synthetase  (n-C8:0) | Acyl carrier protein + ATP + Octanoate (n-C8:0) -> AMP + Octanoyl-ACP (n-C8:0ACP) + Diphosphate | cytosol | 6.2.1. | NC_000913_3_1066 or (NC_000913_3_1066 and NC_000913_3_2786) | -
FA80ACPHi: Fatty-acyl-ACP hydrolase | H2O + Octanoyl-ACP (n-C8:0ACP) -> Acyl carrier protein + H+ + Octanoate (n-C8:0) | cytosol | 3.1.2.21 | NC_000913_3_396 | -
FACOAL140t2pp: Fatty-acid-CoA ligase (tetradecanoate transport via vectoral Co-A coupling) | ATP [cytosol] + CoA [cytosol] + H+ [periplasm] + Tetradecanoate (n-C14:0) [periplasm] -> AMP [cytosol] + H+ [cytosol] + Diphosphate [cytosol] + Tetradecanoyl-CoA (n-C14:0CoA) [cytosol] | several | - | NC_000913_3_1679 or NC_000913_3_1782 | -
FACOAE140: Fatty-acid-CoA thioesterase (tetradecanoate) | H2O + Tetradecanoyl-CoA (n-C14:0CoA) -> CoA + H+ + Tetradecanoate (n-C14:0) | cytosol | 3.1.2.2 | NC_000913_3_1227 or NC_000913_3_444 | -
FACOAL141t2pp: Fatty-acid-CoA ligase (tetradecenoate transport via vectoral Co-A coupling) | ATP [cytosol] + CoA [cytosol] + H+ [periplasm] + Tetradecenoate (n-C14:1) [periplasm] -> AMP [cytosol] + H+ [cytosol] + Diphosphate [cytosol] + Tetradecenoyl-CoA (n-C14:1CoA) [cytosol] | several | - | NC_000913_3_1679 or NC_000913_3_1782 | -
FACOAE141: Fatty-acid-CoA thioesterase (tetradecenoate) | H2O + Tetradecenoyl-CoA (n-C14:1CoA) -> CoA + H+ + Tetradecenoate (n-C14:1) | cytosol | - | NC_000913_3_444 | -
FACOAL160t2pp: Fatty-acid-CoA ligase (hexadecanoate transport via vectoral Co-A coupling) | ATP [cytosol] + CoA [cytosol] + H+ [periplasm] + Hexadecanoate (n-C16:0) [periplasm] -> AMP [cytosol] + H+ [cytosol] + Palmitoyl-CoA (n-C16:0CoA) [cytosol] + Diphosphate [cytosol] | several | - | NC_000913_3_1679 or NC_000913_3_1782 | -
FACOAE160: Fatty-acid-CoA thioesterase (hexadecanoate) | H2O + Palmitoyl-CoA (n-C16:0CoA) -> CoA + H+ + Hexadecanoate (n-C16:0) | cytosol | 3.1.2.2, 3.1.2.22 | NC_000913_3_1227 or NC_000913_3_444 | -
FACOAL161t2pp: Fatty-acid-CoA ligase (hexadecenoate transport via vectoral Co-A coupling) | ATP [cytosol] + CoA [cytosol] + H+ [periplasm] + Hexadecenoate (n-C16:1) [periplasm] -> AMP [cytosol] + H+ [cytosol] + Hexadecenoyl-CoA (n-C16:1CoA) [cytosol] + Diphosphate [cytosol] | several | - | NC_000913_3_1679 or NC_000913_3_1782 | -
FACOAE161: Fatty-acid-CoA thioesterase (hexadecenoate) | H2O + Hexadecenoyl-CoA (n-C16:1CoA) -> CoA + H+ + Hexadecenoate (n-C16:1) | cytosol | - | NC_000913_3_1227 or NC_000913_3_444 | -
FACOAL180t2pp: Fatty-acid-CoA ligase (octadecanoate transport via vectoral Co-A coupling) | ATP [cytosol] + CoA [cytosol] + H+ [periplasm] + Octadecanoate (n-C18:0) [periplasm] -> AMP [cytosol] + H+ [cytosol] + Diphosphate [cytosol] + Stearoyl-CoA (n-C18:0CoA) [cytosol] | several | - | NC_000913_3_1679 or NC_000913_3_1782 | -
FACOAE180: Fatty-acid-CoA thioesterase (octadecanoate) | H2O + Stearoyl-CoA (n-C18:0CoA) -> CoA + H+ + Octadecanoate (n-C18:0) | cytosol | 3.1.2.2 | NC_000913_3_444 | -
FACOAL181t2pp: Fatty-acid-CoA ligase (octadecenoate transport via vectoral Co-A coupling) | ATP [cytosol] + CoA [cytosol] + H+ [periplasm] + Octadecenoate (n-C18:1) [periplasm] -> AMP [cytosol] + H+ [cytosol] + Octadecenoyl-CoA (n-C18:1CoA) [cytosol] + Diphosphate [cytosol] | several | - | NC_000913_3_1679 or NC_000913_3_1782 | -
FACOAE181: Fatty-acid-CoA thioesterase (octadecenoate) | H2O + Octadecenoyl-CoA (n-C18:1CoA) -> CoA + H+ + Octadecenoate (n-C18:1) | cytosol | - | NC_000913_3_444 | -
FACOAL60t2pp: Fatty-acid-CoA ligase (hexanoate transport via vectoral Co-A coupling) | ATP [cytosol] + CoA [cytosol] + H+ [periplasm] + Hexanoate (n-C6:0) [periplasm] -> AMP [cytosol] + H+ [cytosol] + Hexanoyl-CoA (n-C6:0CoA) [cytosol] + Diphosphate [cytosol] | several | - | NC_000913_3_1679 or NC_000913_3_1782 | -
FACOAE60: Fatty-acid-CoA thioesterase (hexanoate) | H2O + Hexanoyl-CoA (n-C6:0CoA) -> CoA + H+ + Hexanoate (n-C6:0) | cytosol | - | NC_000913_3_444 | -
FACOAL80t2pp: Fatty-acid-CoA ligase (octanoate transport via vectoral Co-A coupling) | ATP [cytosol] + CoA [cytosol] + H+ [periplasm] + Octanoate (n-C8:0) [periplasm] -> AMP [cytosol] + H+ [cytosol] + Octanoyl-CoA (n-C8:0CoA) [cytosol] + Diphosphate [cytosol] | several | - | NC_000913_3_1679 or NC_000913_3_1782 | -
FACOAE80: Fatty-acid-CoA thioesterase (octanoate) | H2O + Octanoyl-CoA (n-C8:0CoA) -> CoA + H+ + Octanoate (n-C8:0) | cytosol | - | NC_000913_3_444 | -
G1PACT: Glucosamine-1-phosphate N-acetyltransferase | Acetyl-CoA + D-Glucosamine 1-phosphate -> N-Acetyl-D-glucosamine 1-phosphate + CoA + H+ | cytosol | 2.3.1.157, 2.3.1.4 | NC_000913_3_352 or NC_000913_3_3665 | -
UAGDP: UDP-N-acetylglucosamine diphosphorylase | N-Acetyl-D-glucosamine 1-phosphate + H+ + UTP -> Diphosphate + UDP-N-acetyl-D-glucosamine | cytosol | 2.7.7.23 | NC_000913_3_352 or NC_000913_3_3665 | -
UAGCVT: UDP-N-acetylglucosamine 1-carboxyvinyltransferase | Phosphoenolpyruvate + UDP-N-acetyl-D-glucosamine -> Phosphate + UDP-N-acetyl-3-O-(1-carboxyvinyl)-D-glucosamine | cytosol | 2.5.1.7 | NC_000913_3_3122 | -
UAPGR: UDP-N-acetylenolpyruvoylglucosamine reductase | H+ + NADPH + UDP-N-acetyl-3-O-(1-carboxyvinyl)-D-glucosamine -> NADP+ + UDP-N-acetylmuramate | cytosol | 1.3.1.98 | NC_000913_3_3890 | -
UAMAS: UDP-N-acetylmuramoyl-L-alanine synthetase | L-Alanine + ATP + UDP-N-acetylmuramate -> ADP + H+ + Phosphate + UDP-N-acetylmuramoyl-L-alanine | cytosol | 6.3.2.8 | NC_000913_3_88 | -
UAMAGS: UDP-N-acetylmuramoyl-L-alanyl-D-glutamate synthetase | ATP + D-Glutamate + UDP-N-acetylmuramoyl-L-alanine -> ADP + H+ + Phosphate + UDP-N-acetylmuramoyl-L-alanyl-D-glutamate | cytosol | 6.3.2.9 | NC_000913_3_85 | -
UAAGDS: UDP-N-acetylmuramoyl-L-alanyl-D-glutamyl-meso-2,6-diaminopimelate synthetase | Meso-2,6-Diaminoheptanedioate + ATP + UDP-N-acetylmuramoyl-L-alanyl-D-glutamate -> ADP + H+ + Phosphate + UDP-N-acetylmuramoyl-L-alanyl-D-gamma-glutamyl-meso-2,6-diaminopimelate | cytosol | 6.3.2.13 | NC_000913_3_82 | -
GALUi: UTP-glucose-1-phosphate uridylyltransferase (irreversible) | D-Glucose 1-phosphate + H+ + UTP -> Diphosphate + UDPglucose | cytosol | 2.7.7.64, 2.7.7.9 | NC_000913_3_1208 or (NC_000913_3_1208 and NC_000913_3_2008) | -
GF6PTA: Glutamine-fructose-6-phosphate transaminase | D-Fructose 6-phosphate + L-Glutamine -> D-Glucosamine 6-phosphate + L-Glutamate | cytosol | 2.6.1.16 | NC_000913_3_2391 or NC_000913_3_3664 | -
PGAMT: Phosphoglucosamine mutase | D-Glucosamine 1-phosphate <-> D-Glucosamine 6-phosphate | cytosol | 5.4.2.10 | NC_000913_3_3109 | -
GLUR: Glutamate racemase | D-Glutamate <-> L-Glutamate | cytosol | 5.1.1.3 | NC_000913_3_3887 | -
UDCPDP: Undecaprenyl-diphosphatase | H2O + Undecaprenyl diphosphate -> H+ + Phosphate + Undecaprenyl phosphate | cytosol | - | NC_000913_3_1254 or NC_000913_3_2998 or NC_000913_3_818 | -
GDPMNH: GDP-mannose mannosyl hydrolase | GDP-D-mannose + H2O -> GDP + H+ + D-Mannose | cytosol | - | NC_000913_3_2017 | -
GDPMNP: GDP-mannose phyrophosphatase | GDP-D-mannose + H2O -> GMP + 2 H+ + D-Mannose 1-phosphate | cytosol | 3.6.1.-, 3.6.1.21 | NC_000913_3_2431 | -
MAN1PT2: Mannose-1-phosphate guanylyltransferase (GDP) | GDP + H+ + D-Mannose 1-phosphate -> GDP-D-mannose + Phosphate | cytosol | 2.7.7.22 | NC_000913_3_2015 | -